NCI_ADR_RES_Zielinski_2017_core (PhysiCelldFBA/dfba_sbml_models): Glutamate metabolism
Organism: Homo sapiens
4 reactions and 6 genes.
The model file names no subsystems; reactions are grouped by the subsystem or pathway that their identifiers have in BiGG, VMH, KEGG or MetaCyc, so a group may be only a fragment of its pathway.

reaction | equation | compartment | EC | gene rule | PMID
carbamoyl-phosphate synthase (ammonia) (mitochondria | 2 ATP + Bicarbonate + Ammonium => 2 ADP + Carbamoyl phosphate + 2 H+ + Phosphate | mitochondrion | 6.3.4.16, 6.3.5.5 | CPS1 or CPS1 | -
glutaminase (mitochondrial) | L-Glutamine + H2O => L-Glutamate + Ammonium | mitochondrion | 1.4.1.13, 1.4.7.1, 3.5.1.2 | GLS or GLS2 or GLS2 | -
glutamate dehydrogenase (NADP), mitochondrial | L-Glutamate + H2O + NADP+ => 2-Oxoglutarate + H+ + NADPH + Ammonium | mitochondrion | 1.4.1.13, 1.4.1.3, 1.4.1.4 | GLUD2 or GLUD1 | -
1-pyrroline-5-carboxylate dehydrogenase, mitochondrial | 1-Pyrroline-5-carboxylate + 2 H2O + NADP+ => L-Glutamate + H+ + NADPH | mitochondrion | 1.2.1.88, 1.5.1.12 | ALDH4A1 or ALDH4A1 | -

Genes: CPS1, GLUD2, GLUD1, GLS, GLS2, ALDH4A1